Pentose phosphate pathway in Gardnerella vaginalis
Subsystem of 2702.455 (emmamglass/bacterialvaginosis_interactions), a genome-scale metabolic model of Gardnerella vaginalis. It holds 13 reactions and 15 genes.
The model file names no subsystems; reactions are grouped by the subsystem or pathway that their identifiers have in BiGG, VMH, KEGG or MetaCyc, so a group may be only a fragment of its pathway.
Gene identifiers with a prefix, such as phau:PH4a_17015, appear to be sequence matches in KEGG and can belong to other species.

1. Ribokinase (rxn33469_c), EC 2.7.1.15
   D-Ribose + ATP <=> ribose-5-phosphate + ADP + H+  (cytosol)
   Genes: phau:PH4a_17015 or gvg:HMPREF0421_20202

2. 5-phosphoribose pyrophosphorylase (rxn38273_c), EC 2.7.6.1
   ATP + ribose-5-phosphate <=> AMP + H+ + PRPP  (cytosol)
   Genes: gva:HMPREF0424_1015 or gva:HMPREF0424_1175

3. 5-phosphoribose isomerase (rxn38284_c), EC 5.3.1.6
   ribose-5-phosphate <=> D-Ribulose5-phosphate  (cytosol)
   Genes: gva:HMPREF0424_0296

4. Erythrose-4-Phosphate Epimerase (rxn28146_c), EC 5.1.3.1
   D-Ribulose5-phosphate <=> D-Xylulose5-phosphate  (cytosol)
   Genes: gva:HMPREF0424_0803

5. D-Xylulose 5-Phosphate D-Glyceraldehyde-3-Phosphate-Lyase (Adding Phosphate; Acetyl-Phosphate-Forming) (rxn01187_c), EC 4.1.2.22, 4.1.2.9
   Phosphate + D-Xylulose5-phosphate => Glyceraldehyde3-phosphate + H2O + Acetylphosphate  (cytosol)
   Genes: gva:HMPREF0424_0625

6. Transketolase (rxn34273_c), EC 2.2.1.1
   D-Xylulose5-phosphate + alpha-D-Ribose 5-phosphate <=> Sedoheptulose7-phosphate + Glyceraldehyde3-phosphate  (cytosol)
   Genes: gva:HMPREF0424_0902

7. D-Fructose 6-phosphate:D-glyceraldehyde-3-phosphate glycolaldehyde transferase (rxn27536_c), EC 2.2.1.1
   D-Xylulose5-phosphate + D-Erythrose4-phosphate <=> Glyceraldehyde3-phosphate + 6-O-phosphonato-beta-D-fructofuranose  (cytosol)
   Genes: gva:HMPREF0424_0902

8. Transaldolase (rxn33318_c), EC 2.2.1.2
   Glyceraldehyde3-phosphate + Sedoheptulose7-phosphate <=> D-fructose-6-phosphate + D-Erythrose4-phosphate  (cytosol)
   Genes: gva:HMPREF0424_0903

9. Phosphogluconate Dehydrogenase (Decarboxylating) (rxn38009_c), EC 1.1.1.351, 1.1.1.44
   6-Phospho-D-gluconate + NADP <=> NADPH + CO2 + D-Ribulose5-phosphate  (cytosol)
   Genes: snu:SPNA45_01674 or gva:HMPREF0424_0180

10. Deoxyribokinase (rxn01987_c), EC 2.7.1.15
   deoxyribose-5-phosphate + ADP + H+ <=> Thyminose + ATP  (cytosol)
   Genes: phau:PH4a_17015 or gvg:HMPREF0421_20202

11. Phosphoglucomutase (rxn34262_c), EC 5.4.2.2, 5.4.2.7
   Ribose 1-phosphate <=> alpha-D-Ribose 5-phosphate  (cytosol)
   Genes: salx:SALLE_v1c03860 or gva:HMPREF0424_0298

12. 6-phosphoglucose dehydrogenase (rxn38115_c), EC 1.1.1.49
   NADP + beta-D-Glucose 6-phosphate <=> NADPH + H+ + 6-phospho-D-glucono-1-5-lactone  (cytosol)
   Genes: gva:HMPREF0424_0185

13. 6-Phosphogluconolactonase (rxn19018_c), EC 3.1.1.31
   6-phospho-D-glucono-1-5-lactone + H2O <=> H+ + 6-Phospho-D-gluconate  (cytosol)
   Genes: gva:HMPREF0424_0183